One subsystem of Path2Models BMID000000141978, a genome-scale metabolic model of Rickettsia akari (strain Hartford): 2 reactions and 1 gene.
The model assigns no subsystems; reactions are grouped by the KEGG pathway of their KEGG reaction, so a group may be only a fragment of its pathway. Arrows are two-way because the pipeline did not curate directions.

- H(+) + NADH(2-) + 3-oxoadipyl-CoA(5-) <-> 3-hydroxyadipyl-CoA + NAD(+) in the intracellular. (S)-3-hydroxyacyl-CoA:NAD+ oxidoreductase (EC 1.1.1.157, 1.1.1.35), encoded by A1C_04325.
- H2O + 2,3-didehydroadipoyl-CoA <-> 3-hydroxyadipyl-CoA in the intracellular. (3S)-3-hydroxyacyl-CoA hydro-lyase (EC 4.2.1.17), encoded by A1C_04325.

Subsystem: Caprolactam degradation